One subsystem of iEco1345_Sakai (laurashub/BMI206IndividualProject), a genome-scale metabolic model of an organism or community that the file does not name: 15 reactions and 10 genes.

reaction | equation | compartment | EC | gene rule | PMID
murein polymerizing transglycosylase | 2 Undecaprenyl-diphospho-N-acetylmuramoyl-(N-acetylglucosamine)-L-ala-D-glu-meso-2,6-diaminopimeloyl-D-ala-D-ala [cytosol] -> 2 H+ [cytosol] + two linked disacharide pentapeptide murein units (uncrosslinked, middle of chain) [periplasm] + 2 Undecaprenyl diphosphate [cytosol] | several | - | (ECs3385) or (ECs0153) or (ECs4238) | -
murein crosslinking transpeptidase 1A:(A2pm->D-ala) (periplasm) | two linked disacharide pentapeptide murein units (uncrosslinked, middle of chain) -> D-Alanine + two disacharide linked murein units, pentapeptide crosslinked tetrapeptide (A2pm->D-ala) (middle of chain) | periplasm | - | (ECs0088) or (ECs0673) or (ECs0153) or (ECs4238) | -
murein D,D-carboxypeptidase (murein5px4p) (periplasm) | H2O + two disacharide linked murein units, pentapeptide crosslinked tetrapeptide (A2pm->D-ala) (middle of chain) -> D-Alanine + two disacharide linked murein units, tetrapeptide corsslinked tetrapeptide (A2pm->D-ala) (middle of chain) | periplasm | 3.4.16.4 | (ECs0670) or (ECs4061) or (ECs0919) or (ECs2812) | -
murein L,D-carboxypeptidase (murein5px4p) (periplasm) | H2O + two disacharide linked murein units, pentapeptide crosslinked tetrapeptide (A2pm->D-ala) (middle of chain) -> D-Alanyl-D-alanine + two disacharide linked murein units, tripeptide crosslinked tetrapeptide (A2pm->D-ala) (middle of chain) | periplasm | 3.4.17.13 | NONE | -
murein crosslinking transpeptidase 1B:(A2pm->A2pm) (periplasm) | two linked disacharide pentapeptide murein units (uncrosslinked, middle of chain) -> D-Alanyl-D-alanine + two disacharide linked murein units, pentapeptide corsslinked tripeptide (A2pm->A2pm) (middle of chain) | periplasm | - | (ECs0153) or (ECs4238) | -
murein L,D-carboxypeptidase (murein5px3p) (periplasm) | H2O + two disacharide linked murein units, pentapeptide corsslinked tripeptide (A2pm->A2pm) (middle of chain) -> D-Alanyl-D-alanine + two disacharide linked murein units, tripeptide crosslinked tripeptide (A2pm->A2pm) (middle of chain) | periplasm | 3.4.17.13 | NONE | -
murein D,D-carboxypeptidase (murein5p5p) (periplasm) | H2O + two linked disacharide pentapeptide murein units (uncrosslinked, middle of chain) -> D-Alanine + two linked disacharide pentapeptide and tetrapeptide murein units (uncrosslinked, middle of chain) | periplasm | 3.4.16.4 | (ECs0670) or (ECs4061) or (ECs0919) or (ECs2812) | -
murein D,D-carboxypeptidase (murein5p4p) (periplasm) | H2O + two linked disacharide pentapeptide and tetrapeptide murein units (uncrosslinked, middle of chain) -> D-Alanine + two linked disacharide tetrapeptide murein units (uncrosslinked, middle of chain) | periplasm | 3.4.16.4 | (ECs0670) or (ECs4061) or (ECs0919) or (ECs2812) | -
murein L,D-carboxypeptidase (murein4p4p) (periplasm) | H2O + two linked disacharide tetrapeptide murein units (uncrosslinked, middle of chain) -> D-Alanine + two linked disacharide tetrapeptide and tripeptide murein units (uncrosslinked, middle of chain) | periplasm | 3.4.17.13 | NONE | -
murein L,D-carboxypeptidase (murein4p3p) (periplasm) | H2O + two linked disacharide tetrapeptide and tripeptide murein units (uncrosslinked, middle of chain) -> D-Alanine + two linked disacharide tripeptide murein units (uncrosslinked, middle of chain) | periplasm | 3.4.17.13 | NONE | -
murein L,D-carboxypeptidase (murein5p5p) (periplasm) | H2O + two linked disacharide pentapeptide murein units (uncrosslinked, middle of chain) -> D-Alanyl-D-alanine + two linked disacharide pentapeptide and tripeptide murein units (uncrosslinked, middle of chain) | periplasm | 3.4.17.13 | NONE | -
murein D,D-carboxypeptidase (murein5p3p) (periplasm) | H2O + two linked disacharide pentapeptide and tripeptide murein units (uncrosslinked, middle of chain) -> D-Alanine + two linked disacharide tetrapeptide and tripeptide murein units (uncrosslinked, middle of chain) | periplasm | 3.4.16.4 | (ECs0670) or (ECs4061) or (ECs0919) or (ECs2812) | -
murein polymerizing transglycosylase 2 (three linked units) | two linked disacharide pentapeptide murein units (uncrosslinked, middle of chain) [periplasm] + Undecaprenyl-diphospho-N-acetylmuramoyl-(N-acetylglucosamine)-L-ala-D-glu-meso-2,6-diaminopimeloyl-D-ala-D-ala [cytosol] -> H+ [cytosol] + three linked disacharide pentapeptide murein units (uncrosslinked, middle of chain) [periplasm] + Undecaprenyl diphosphate [cytosol] | several | - | (ECs0153) or (ECs3385) or (ECs4238) | -
murein crosslinking transpeptidase 1A:(A2pm->D-ala) (periplasm) | three linked disacharide pentapeptide murein units (uncrosslinked, middle of chain) -> 2 D-Alanine + three disacharide linked murein units (pentapeptide crosslinked tetrapeptide (A2pm->D-ala) tetrapeptide corsslinked tetrapeptide (A2pm->D-ala)) (middle of chain) | periplasm | - | (ECs0088) or (ECs0673) or (ECs4238) or (ECs0153) | -
murein D,D-carboxypeptidase (murein5px4px4p) (periplasm) | H2O + three disacharide linked murein units (pentapeptide crosslinked tetrapeptide (A2pm->D-ala) tetrapeptide corsslinked tetrapeptide (A2pm->D-ala)) (middle of chain) -> D-Alanine + three disacharide linked murein units (tetrapeptide crosslinked tetrapeptide (A2pm->D-ala) and tetrapeptide corsslinked tetrapeptide (A2pm->D-ala)) (middle of chain) | periplasm | 3.4.16.4 | (ECs0670) or (ECs4061) or (ECs0919) or (ECs2812) | -

Subsystem: Murein Biosynthesis